One subsystem of GCF_001457615_Pseud (hariszaf/metabolic_toy_model), a genome-scale metabolic model of an organism or community that the file does not name: 3 reactions and 1 gene.
The model file names no subsystems; reactions are grouped by the subsystem or pathway that their identifiers have in BiGG, VMH, KEGG or MetaCyc, so a group may be only a fragment of its pathway.

- H2O [cytosol] + 4 UDPglucose [cytosol] => Cellulose (n=4 repeating units) [periplasm] + 4 H+ [cytosol] + 4 UDP [cytosol]. Cellulose synthase  UDP forming, no gene assigned.
- Cellulose (n=4 repeating units) + H2O => 2 Cellobiose in the periplasm. Endo 1 4 D glucanase cellolose, no gene assigned.
- Cellobiose + H2O => 2 D-Glucose in the periplasm. Beta glucosidase  periplasmic, encoded by NZ_LN831024_1_3331.

Subsystem: Cell Envelope Biosynthesis, Cellulose Metabolism